AGORA2 Mycobacterium avium subsp avium ATCC 25291: ROS detoxification
Organism: Mycobacterium avium subsp avium ATCC 25291
3 reactions and 12 genes.
Reactions are grouped by the subsystem they have in other AGORA2 strains.

reaction | equation | compartment | EC | gene rule | PMID
Superoxide Dismutase | 2 H+ + 2 superoxide -> Hydrogen peroxide + O2 | cytoplasm | 1.15.1.1 | g.2261.peg.3267 or g.2261.peg.108 or g.2261.peg.3294 | -
hydrogen peroxide reductase (thioredoxin) | Hydrogen peroxide + Reduced thioredoxin -> 2 H2O + Oxidized thioredoxin | cytoplasm | 1.11.1.7 | g.2261.peg.4529 or g.2261.peg.1083 or g.2261.peg.3314 | -
Hydrogen-Peroxide:Hydrogen-Peroxide Oxidoreductase Ec:1.11.1.6 | 2 Hydrogen peroxide -> 2 H2O + O2 | cytoplasm | 1.11.1.6 | g.2261.peg.3820 or g.2261.peg.2812 or g.2261.peg.3538 or g.2261.peg.1490 or g.2261.peg.1197 or g.2261.peg.2772 or g.2261.peg.3820 or g.2261.peg.3538 or g.2261.peg.2812 or g.2261.peg.1490 or g.2261.peg.1197 or g.2261.peg.2772 | -